One subsystem of SRR9206443.asm1 (Gibbons-Lab/2021_microbiome_course_data), a genome-scale metabolic model of an organism or community that the file does not name: 16 reactions and 21 genes.
The model file names no subsystems; reactions are grouped by the subsystem or pathway that their identifiers have in BiGG, VMH, KEGG or MetaCyc, so a group may be only a fragment of its pathway.

reaction | equation | compartment | EC | gene rule | PMID
Oxoglutarate dehydrogenase (dihydrolipoamide S-succinyltransferase) | CoA + S Succinyldihydrolipoamide → Dihydrolipoamide + Succinyl-CoA | cytosol | 2.3.1.61 | k141_107_37 | -
Succinyl-CoA synthetase (ADP-forming) | ATP + CoA + Succinate ⇌ ADP + Phosphate + Succinyl-CoA | cytosol | 6.2.1.5 | k141_50_27 or (k141_188_63 and k141_188_64) | -
FRD | FADH2 + Fumarate → FAD + Succinate | cytosol | 1.3.5.1 | k141_50_18 | -
Fumarate reductase | Fumarate + Menaquinol 8 → Menaquinone 8 + Succinate | cytosol | - | k141_50_18 | -
Fumarate reductase | 2-Demethylmenaquinol 8 + Fumarate → 2-Demethylmenaquinone 8 + Succinate | cytosol | 1.3.99.1 | k141_50_18 | -
Fumarase | Fumarate + H2O ⇌ L-Malate | cytosol | 4.2.1.2 | k141_102_12 or k141_194_98 | -
Malate dehydrogenase | L-Malate + NAD+ ⇌ H+ + NADH + Oxaloacetate | cytosol | 1.1.1.299, 1.1.1.37 | k141_171_35 | -
Citrate synthase | Acetyl-CoA + H2O + Oxaloacetate → Citrate + CoA + H+ | cytosol | 2.3.3.1, 2.3.3.16, 2.3.3.3 | k141_180_36 | -
Aconitate hydratase | Citrate ⇌ Isocitrate | cytosol | 4.2.1.3 | k141_180_34 or (k141_169_33 and k141_169_34) | -
Aconitase (half-reaction B, Isocitrate hydro-lyase) | Cis-Aconitate + H2O ⇌ Isocitrate | cytosol | 4.2.1.3 | k141_180_34 | -
Isocitrate dehydrogenase (NADP) | Isocitrate + NADP+ ⇌ 2-Oxoglutarate + CO2 + NADPH | cytosol | 1.1.1.42 | k141_180_35 | -
2-Oxogluterate dehydrogenase | 2-Oxoglutarate + CoA + NAD+ → CO2 + NADH + Succinyl-CoA | cytosol | 1.2.1.52, 1.2.4.2, 1.8.1.4, 2.3.1.61 | k141_118_31 or k141_50_20 or (k141_107_37 and k141_107_39) or (k141_107_37 and k141_50_20) | -
MNXR84838 | 2-Oxoglutarate + CoA + 2 Oxidized ferredoxin → CO2 + 2 Reduced ferredoxin + H+ + Succinyl-CoA | cytosol | - | k141_142_77 and k141_142_78 | -
2 oxoglutarate decarboxylase | 2-Oxoglutarate + H+ → CO2 + Succinic semialdehyde | cytosol | 4.1.1.71 | k141_162_21 or k141_85_17 | -
Aconitase (half-reaction A, Citrate hydro-lyase) | Citrate ⇌ Cis-Aconitate + H2O | cytosol | 4.2.1.3 | k141_180_34 | -
Succinate dehydrogenase | FADH2 + Fumarate → FAD + Succinate | cytosol | 1.3.5.1 | k141_4_14 or k141_50_18 | -

Genes: k141_180_34, k141_169_33, k141_169_34, k141_118_31, k141_50_20, k141_107_37, k141_107_39, k141_180_36, k141_50_18, k141_102_12, k141_194_98, k141_180_35, k141_142_77, k141_142_78, k141_171_35, k141_162_21, k141_85_17, k141_4_14, k141_50_27, k141_188_63, k141_188_64

Subsystem: Citric Acid Cycle